Arginine and proline metabolism in Firmicutes bacterium CAG:227 (metagenomic species pangenome msp_0163)
Subsystem of Gut microbiome atlas model msp_0163, a genome-scale metabolic model of Firmicutes bacterium CAG:227 (metagenomic species pangenome msp_0163). It holds 24 reactions.
The model file names no subsystems; reactions are grouped by the subsystem or pathway that their identifiers have in BiGG, VMH, KEGG or MetaCyc, so a group may be only a fragment of its pathway.

1. L-Arginine carboxy-lyase (rxn00405), EC 4.1.1.19
   L-Arginine + H+ => CO2 + Agmatine  (cytosol)

2. Agmatine amidinohydrolase (rxn00858), EC 3.5.3.11
   H2O + Agmatine => Urea + Putrescine  (cytosol)

3. Acetyl-CoA:alkane-alpha,omega-diamine N-acetyltransferase (rxn00855), EC 2.3.1.57
   Acetyl-CoA + Putrescine => CoA + H+ + N-Acetylputrescine  (cytosol)

4. Agmatine iminohydrolase (rxn01029), EC 3.5.3.12
   H2O + Agmatine => NH3 + N-Carbamoylputrescine  (cytosol)

5. N-Carbamoylputrescine amidohydrolase (rxn00853), EC 3.5.1.53
   H2O + 2 H+ + N-Carbamoylputrescine => CO2 + NH3 + Putrescine  (cytosol)

6. L-Proline:NAD+ 5-oxidoreductase (rxn00929), EC 1.5.1.2
   NAD + L-Proline <=> NADH + H+ + 1-Pyrroline-5-carboxylate  (cytosol)

7. L-Proline:NADP+ 5-oxidoreductase (rxn00931), EC 1.5.1.2
   NADP + L-Proline <=> NADPH + H+ + 1-Pyrroline-5-carboxylate  (cytosol)

8. Creatinine amidohydrolase (rxn01374), EC 3.5.2.10
   H2O + Creatinine => Creatine  (cytosol)

9. 4-Aminobutyraldehyde:NAD+ oxidoreductase (rxn01459), EC 1.2.1.3
   H2O + NADP + 4-Aminobutanal => NADPH + 2 H+ + GABA  (cytosol)

10. N2-Acetyl-L-ornithine:2-oxoglutarate aminotransferase (rxn01637), EC 2.6.1.11
   2-Oxoglutarate + N-Acetylornithine <=> L-Glutamate + 2-Acetamido-5-oxopentanoate  (cytosol)

11. ATP:L-glutamate 5-phosphotransferase (rxn00179), EC 2.7.2.11
   ATP + L-Glutamate + H+ <=> ADP + L-Glutamyl 5-phosphate  (cytosol)

12. L-Glutamate-5-semialdehyde:NADP+ 5-oxidoreductase (phosphorylationg) (rxn02373), EC 1.2.1.41
   NADP + Phosphate + L-Glutamate5-semialdehyde <=> NADPH + L-Glutamyl 5-phosphate  (cytosol)

13. Acetyl-CoA:L-glutamate N-acetyltransferase (rxn00192), EC 2.3.1.1
   Acetyl-CoA + L-Glutamate => CoA + H+ + N-Acetyl-L-glutamate  (cytosol)

14. N2-Acetyl-L-ornithine:L-glutamate N-acetyltransferase (rxn01636), EC 2.3.1.35
   L-Glutamate + N-Acetylornithine <=> Ornithine + N-Acetyl-L-glutamate  (cytosol)

15. L-Ornithine carboxy-lyase (rxn00470), EC 4.1.1.17
   Ornithine + H+ => CO2 + Putrescine  (cytosol)

16. Carbamoyl-phosphate:L-ornithine carbamoyltransferase (rxn01019), EC 2.1.3.3
   Ornithine + Carbamoylphosphate => Phosphate + 2 H+ + Citrulline  (cytosol)

17. L-Arginine,NADPH:oxygen oxidoreductase (nitric-oxide-forming) (rxn14058), EC 1.14.13.39
   3 NADPH + 4 O2 + 2 L-Arginine + 3 H+ <=> 4 H2O + 3 NADP + 2 Citrulline + 2 NO  (cytosol)

18. ATP:N-acetyl-L-glutamate 5-phosphotransferase (rxn01917), EC 2.7.2.8
   ATP + H+ + N-Acetyl-L-glutamate <=> ADP + n-acetylglutamyl-phosphate  (cytosol)

19. N-Acetyl-L-glutamate-5-semialdehyde:NADP+ 5-oxidoreductase (rxn02465), EC 1.2.1.38
   NADP + Phosphate + 2-Acetamido-5-oxopentanoate <=> NADPH + n-acetylglutamyl-phosphate  (cytosol)

20. 4-aminobutanal:NAD+ 1-oxidoreductase (rxn01851), EC 1.2.1.19, 1.2.1.3
   H2O + NAD + 4-Aminobutanal => NADH + 2 H+ + GABA  (cytosol)

21. Creatinine iminohydrolase (rxn02090), EC 3.5.4.21
   H2O + H+ + Creatinine => NH3 + N-Methylhydantoin  (cytosol)

22. trans-4-Hydroxy-L-proline:NAD+ 5-oxidoreductase (rxn02356), EC 1.5.1.2, 1.5.1.12
   NAD + trans-4-Hydroxy-L-proline <=> NADH + H+ + 3-Hydroxy-L-1-pyrroline-5-carboxylate  (cytosol)

23. trans-4-Hydroxy-L-proline:NADP+ 5-oxidoreductase (rxn02358), EC 1.5.1.2, 1.5.1.12
   NADP + trans-4-Hydroxy-L-proline <=> NADPH + H+ + 3-Hydroxy-L-1-pyrroline-5-carboxylate  (cytosol)

24. N4-Acetylaminobutanal:NAD+ oxidoreductase (rxn03423), EC 1.2.1.3
   H2O + NAD + N4-Acetylaminobutanal => NADH + 2 H+ + 4-Acetamidobutanoate  (cytosol)